A KEGG organism pathway
Organism: Noviherbaspirillum sp. UKPF54 (Prokaryotes > Bacteria > Betaproteobacteria > Noviherbaspirillum)
Projected from a reference pathway through KEGG orthologs, so not all of it need apply to this organism.

## Reaction sequence 1
1. D-Fructose 6-phosphate => D-Glucosamine 6-phosphate. L-Glutamine + D-Fructose 6-phosphate <=> L-Glutamate + D-Glucosamine 6-phosphate (R00768, EC 2.6.1.16). Catalysed by glutamine---fructose-6-phosphate transaminase (isomerizing): glmS (FAY22_20435).
2. D-Glucosamine 6-phosphate => alpha-D-Glucosamine 1-phosphate. alpha-D-Glucosamine 1-phosphate <=> D-Glucosamine 6-phosphate (R02060, EC 5.4.2.10). Catalysed by phosphoglucosamine mutase: glmM (FAY22_10435).
3. alpha-D-Glucosamine 1-phosphate => N-Acetyl-alpha-D-glucosamine 1-phosphate. Acetyl-CoA + alpha-D-Glucosamine 1-phosphate <=> CoA + N-Acetyl-alpha-D-glucosamine 1-phosphate (R05332, EC 2.3.1.157). Catalysed by bifunctional UDP-N-acetylglucosamine pyrophosphorylase / glucosamine-1-phosphate N-acetyltransferase: glmU (FAY22_20445).
4. N-Acetyl-alpha-D-glucosamine 1-phosphate => UDP-N-acetyl-alpha-D-glucosamine. UTP + N-Acetyl-alpha-D-glucosamine 1-phosphate <=> Diphosphate + UDP-N-acetyl-alpha-D-glucosamine (R00416, EC 2.7.7.23). Catalysed by bifunctional UDP-N-acetylglucosamine pyrophosphorylase / glucosamine-1-phosphate N-acetyltransferase: glmU.
5. UDP-N-acetyl-alpha-D-glucosamine => UDP-N-acetyl-3-(1-carboxyvinyl)-D-glucosamine. Phosphoenolpyruvate + UDP-N-acetyl-alpha-D-glucosamine <=> UDP-N-acetyl-3-(1-carboxyvinyl)-D-glucosamine + Orthophosphate (R00660, EC 2.5.1.7). Catalysed by UDP-N-acetylglucosamine 1-carboxyvinyltransferase: murA (FAY22_21015).
6. UDP-N-acetyl-3-(1-carboxyvinyl)-D-glucosamine => UDP-N-acetylmuramate. UDP-N-acetylmuramate + NAD+ <=> UDP-N-acetyl-3-(1-carboxyvinyl)-D-glucosamine + NADH + H+ (R03191, EC 1.3.1.98). Catalysed by UDP-N-acetylmuramate dehydrogenase: murB (FAY22_11275). Alternatively: UDP-N-acetylmuramate + NADP+ <=> UDP-N-acetyl-3-(1-carboxyvinyl)-D-glucosamine + NADPH + H+ (R03192, EC 1.3.1.98). Catalysed by UDP-N-acetylmuramate dehydrogenase: murB.

## Reaction sequence 2
1. D-Ribulose 5-phosphate => D-Arabinose 5-phosphate. D-Arabinose 5-phosphate <=> D-Ribulose 5-phosphate (R01530, EC 5.3.1.13). Catalysed by arabinose-5-phosphate isomerase: FAY22_20905.
2. D-Arabinose 5-phosphate => 3-Deoxy-D-manno-octulosonate 8-phosphate. 3-Deoxy-D-manno-octulosonate 8-phosphate + Orthophosphate <=> Phosphoenolpyruvate + D-Arabinose 5-phosphate + H2O (R03254, EC 2.5.1.55). Catalysed by 2-dehydro-3-deoxyphosphooctonate aldolase (KDO 8-P synthase): FAY22_05110.
3. 3-Deoxy-D-manno-octulosonate 8-phosphate => 3-Deoxy-D-manno-octulosonate. 3-Deoxy-D-manno-octulosonate 8-phosphate + H2O <=> 3-Deoxy-D-manno-octulosonate + Orthophosphate (R03350, EC 3.1.3.45). Catalysed by 3-deoxy-D-manno-octulosonate 8-phosphate phosphatase (KDO 8-P phosphatase): FAY22_20900.
4. 3-Deoxy-D-manno-octulosonate => CMP-3-deoxy-D-manno-octulosonate. CTP + 3-Deoxy-D-manno-octulosonate <=> Diphosphate + CMP-3-deoxy-D-manno-octulosonate (R03351, EC 2.7.7.38). Catalysed by 3-deoxy-manno-octulosonate cytidylyltransferase (CMP-KDO synthetase): kdsB (FAY22_02765).

## Reaction sequence 3
1. UDP-N-acetyl-alpha-D-glucosamine => UDP-N-acetyl-2-amino-2-deoxy-D-glucuronate. UDP-N-acetyl-alpha-D-glucosamine + 2 NAD+ + H2O <=> UDP-N-acetyl-2-amino-2-deoxy-D-glucuronate + 2 NADH + 2 H+ (R00421, EC 1.1.1.136). Catalysed by UDP-N-acetyl-D-glucosamine/UDP-N-acetyl-D-galactosamine dehydrogenase: FAY22_14230; UDP-N-acetyl-D-glucosamine dehydrogenase: FAY22_12120.
2. UDP-N-acetyl-2-amino-2-deoxy-D-glucuronate <=> UDP-N-acetyl-D-galactosaminuronic acid (R08706, EC 5.1.3.45). Catalysed by UDP-N-acetylglucosamine/UDP-N-acetyl-alpha-D-glucosaminouronate 4-epimerase: FAY22_14225.
3. From the substrate of step 1: UDP-N-acetyl-alpha-D-glucosamine <=> UDP-N-acetyl-D-galactosamine (R00418, EC 5.1.3.7). Catalysed by UDP-N-acetylglucosamine/UDP-N-acetyl-alpha-D-glucosaminouronate 4-epimerase: FAY22_14225.
4. UDP-N-acetyl-D-galactosamine => UDP-N-acetyl-D-galactosaminuronic acid. UDP-N-acetyl-D-galactosamine + 2 NAD+ + H2O <=> UDP-N-acetyl-D-galactosaminuronic acid + 2 NADH + 2 H+ (R06894, EC 1.1.1.-). Catalysed by UDP-N-acetyl-D-glucosamine/UDP-N-acetyl-D-galactosamine dehydrogenase: FAY22_14230.

## Reaction sequence 4
1. 1,6-Anhydro-N-acetyl-beta-muramate => N-Acetylmuramic acid 6-phosphate. ATP + 1,6-Anhydro-N-acetyl-beta-muramate + H2O <=> ADP + N-Acetylmuramic acid 6-phosphate (R12755, EC 2.7.1.170). Catalysed by anhydro-N-acetylmuramic acid kinase: FAY22_21505.
2. N-Acetylmuramic acid 6-phosphate => N-Acetylmuramate. N-Acetylmuramic acid 6-phosphate + H2O <=> N-Acetylmuramate + Orthophosphate (R11785, EC 3.1.3.105). Catalysed by N-acetyl-D-muramate 6-phosphate phosphatase: FAY22_12720.
3. N-Acetylmuramate => N-Acetylmuramic acid alpha-1-phosphate. N-Acetylmuramate + ATP <=> N-Acetylmuramic acid alpha-1-phosphate + ADP (R11024, EC 2.7.1.221). Catalysed by N-acetylmuramate 1-kinase: FAY22_00075.
4. N-Acetylmuramic acid alpha-1-phosphate => UDP-N-acetylmuramate. N-Acetylmuramic acid alpha-1-phosphate + UTP <=> UDP-N-acetylmuramate + Diphosphate (R11025, EC 2.7.7.99). Catalysed by N-acetyl-alpha-D-muramate 1-phosphate uridylyltransferase: FAY22_00070.

## Reaction sequence 5
1. alpha-D-Glucose => alpha-D-Glucose 6-phosphate. ATP + alpha-D-Glucose <=> ADP + alpha-D-Glucose 6-phosphate (R01786, EC 2.7.1.2). Catalysed by glucokinase: FAY22_08410.
2. alpha-D-Glucose 6-phosphate => D-Glucose 1-phosphate. D-Glucose 1-phosphate <=> alpha-D-Glucose 6-phosphate (R00959, EC 5.4.2.2). Catalysed by phosphomannomutase / phosphoglucomutase: FAY22_05580, FAY22_13290.
3. D-Glucose 1-phosphate => UDP-glucose. UTP + D-Glucose 1-phosphate <=> Diphosphate + UDP-glucose (R00289, EC 2.7.7.9). Catalysed by UTP--glucose-1-phosphate uridylyltransferase: galU (FAY22_03105), galU (FAY22_06265).

## Reaction sequence 6
1. D-Fructose 6-phosphate <=> D-Mannose 6-phosphate. D-Mannose 6-phosphate <=> D-Fructose 6-phosphate (R00772, EC 5.3.1.8). Catalysed by mannose-1-phosphate guanylyltransferase / mannose-6-phosphate isomerase: FAY22_13425.
2. D-Mannose 6-phosphate <=> D-Mannose 1-phosphate (R01818, EC 5.4.2.8). Catalysed by phosphomannomutase / phosphoglucomutase: FAY22_05580, FAY22_13290.
3. D-Mannose 1-phosphate => GDP-mannose. GTP + D-Mannose 1-phosphate <=> Diphosphate + GDP-mannose (R00885, EC 2.7.7.13). Catalysed by mannose-1-phosphate guanylyltransferase / mannose-6-phosphate isomerase: FAY22_13425.

## Reaction sequence 7
1. GDP-mannose => GDP-4-dehydro-6-deoxy-D-mannose. GDP-mannose <=> GDP-4-dehydro-6-deoxy-D-mannose + H2O (R00888, EC 4.2.1.47). Catalysed by GDPmannose 4,6-dehydratase: gmd (FAY22_13420).
2. GDP-4-dehydro-6-deoxy-D-mannose => GDP-L-fucose. GDP-L-fucose + NADP+ <=> GDP-4-dehydro-6-deoxy-D-mannose + NADPH + H+ (R05692, EC 1.1.1.271). Catalysed by GDP-L-fucose synthase: FAY22_05685.

## Reaction sequence 8
1. UDP-glucose <=> UDP-alpha-D-galactose (R00291, EC 5.1.3.2). Catalysed by UDP-glucose 4-epimerase: galE (FAY22_05590), FAY22_19855.
2. UDP-alpha-D-galactose <=> UDP-alpha-D-galactofuranose (R00505, EC 5.4.99.9). Catalysed by UDP-galactopyranose mutase: FAY22_03115.

## Reaction sequence 9 (genes listed for only part of it)
1. Sedoheptulose 7-phosphate <=> D-glycero-beta-D-manno-Heptose 7-phosphate (R05645, EC 5.3.1.28). Catalysed by D-sedoheptulose 7-phosphate isomerase: FAY22_15245.
2. D-glycero-beta-D-manno-Heptose 7-phosphate => D-glycero-beta-D-manno-Heptose 1,7-bisphosphate. ATP + D-glycero-beta-D-manno-Heptose 7-phosphate <=> ADP + D-glycero-beta-D-manno-Heptose 1,7-bisphosphate (R05646, EC 2.7.1.167). Catalysed by D-glycero-beta-D-manno-heptose-7-phosphate kinase: rfaE1 (FAY22_12640).
3. D-glycero-beta-D-manno-Heptose 1,7-bisphosphate => D-glycero-beta-D-manno-Heptose 1-phosphate. D-glycero-beta-D-manno-Heptose 1,7-bisphosphate + H2O <=> D-glycero-beta-D-manno-Heptose 1-phosphate + Orthophosphate (R05647, EC 3.1.3.82). Catalysed by D-glycero-D-manno-heptose 1,7-bisphosphate phosphatase: gmhB (FAY22_00120), FAY22_03165.
4. D-glycero-beta-D-manno-Heptose 1-phosphate => ADP-D-glycero-beta-D-manno-heptose. ATP + D-glycero-beta-D-manno-Heptose 1-phosphate <=> Diphosphate + ADP-D-glycero-beta-D-manno-heptose (R05644, EC 2.7.7.70). Catalysed by D-glycero-beta-D-manno-heptose 1-phosphate adenylyltransferase: rfaE2 (FAY22_14680).
5. ADP-D-glycero-beta-D-manno-heptose => ADP-L-glycero-beta-D-manno-heptose. Reaction R05176. No gene is listed for this step.

## Reaction sequence 10 (genes listed for only part of it)
1. D-Glucose 1-phosphate => CDP-glucose. CTP + D-Glucose 1-phosphate <=> Diphosphate + CDP-glucose (R00956, EC 2.7.7.33). Catalysed by glucose-1-phosphate cytidylyltransferase: rfbF (FAY22_09130).
2. CDP-glucose => CDP-4-dehydro-6-deoxy-D-glucose. CDP-glucose <=> CDP-4-dehydro-6-deoxy-D-glucose + H2O (R02426, EC 4.2.1.45). Catalysed by CDP-glucose 4,6-dehydratase: rfbG (FAY22_09135).
3. CDP-4-dehydro-6-deoxy-D-glucose => CDP-4-dehydro-3,6-dideoxy-D-glucose. CDP-4-dehydro-3,6-dideoxy-D-glucose + NAD+ + H2O <=> CDP-4-dehydro-6-deoxy-D-glucose + NADH + H+ (R03391, EC 1.17.1.1). Catalysed by CDP-4-dehydro-6-deoxyglucose reductase, E3: FAY22_11965. Alternatively: CDP-4-dehydro-3,6-dideoxy-D-glucose + NADP+ + H2O <=> CDP-4-dehydro-6-deoxy-D-glucose + NADPH + H+ (R03392, EC 1.17.1.1). Catalysed by CDP-4-dehydro-6-deoxyglucose reductase, E3: FAY22_11965.
4. CDP-4-dehydro-3,6-dideoxy-D-glucose => CDP-abequose. Reaction R08711. No gene is listed for this step.

## Reaction sequence 11 (genes listed for only part of it)
1. UDP-N-acetyl-alpha-D-glucosamine => UDP-N-acetyl-2-amino-2-deoxy-D-glucuronate. Reaction R00421 (FAY22_14230, FAY22_12120), as in step 1 of reaction sequence 3.
2. UDP-N-acetyl-2-amino-2-deoxy-D-glucuronate => UDP-2-acetamido-2-deoxy-alpha-D-ribo-hex-3-uluronate. UDP-N-acetyl-2-amino-2-deoxy-D-glucuronate + NAD+ <=> UDP-2-acetamido-2-deoxy-alpha-D-ribo-hex-3-uluronate + NADH + H+ (R10140, EC 1.1.1.335). Catalysed by UDP-N-acetyl-2-amino-2-deoxyglucuronate dehydrogenase: FAY22_12115.
3. UDP-2-acetamido-2-deoxy-alpha-D-ribo-hex-3-uluronate => UDP-2-acetamido-3-amino-2,3-dideoxy-alpha-D-glucuronate. UDP-2-acetamido-2-deoxy-alpha-D-ribo-hex-3-uluronate + L-Glutamate <=> UDP-2-acetamido-3-amino-2,3-dideoxy-alpha-D-glucuronate + 2-Oxoglutarate (R10141, EC 2.6.1.98). Catalysed by UDP-2-acetamido-2-deoxy-ribo-hexuluronate aminotransferase: FAY22_12105.
4. UDP-2-acetamido-3-amino-2,3-dideoxy-alpha-D-glucuronate => UDP-2,3-diacetamido-2,3-dideoxy-alpha-D-glucuronate. Acetyl-CoA + UDP-2-acetamido-3-amino-2,3-dideoxy-alpha-D-glucuronate <=> CoA + UDP-2,3-diacetamido-2,3-dideoxy-alpha-D-glucuronate (R10100, EC 2.3.1.201). Catalysed by UDP-2-acetamido-3-amino-2,3-dideoxy-glucuronate N-acetyltransferase: FAY22_12110.
5. UDP-2,3-diacetamido-2,3-dideoxy-alpha-D-glucuronate => UDP-2,3-diacetamido-2,3-dideoxy-alpha-D-mannuronate. Reaction R09600. No gene is listed for this step.

## Reaction sequence 12 (genes listed for only part of it)
1. D-Glucose 1-phosphate => dTDP-glucose. dTTP + D-Glucose 1-phosphate <=> Diphosphate + dTDP-glucose (R02328, EC 2.7.7.24). Catalysed by glucose-1-phosphate thymidylyltransferase: rfbA (FAY22_13395).
2. dTDP-glucose => dTDP-4-oxo-6-deoxy-D-glucose. dTDP-glucose <=> dTDP-4-oxo-6-deoxy-D-glucose + H2O (R06513, EC 4.2.1.46). Catalysed by dTDP-glucose 4,6-dehydratase: rfbB (FAY22_13405).
3. dTDP-4-oxo-6-deoxy-D-glucose <=> dTDP-4-dehydro-beta-L-rhamnose (R06514, EC 5.1.3.13). Catalysed by dTDP-4-dehydrorhamnose 3,5-epimerase: rfbC (FAY22_09145), rfbC (FAY22_13390).
4. dTDP-4-dehydro-beta-L-rhamnose => dTDP-L-rhamnose. Reaction R02777. No gene is listed for this step.

## Reaction sequence 13 (genes listed for only part of it)
1. Sedoheptulose 7-phosphate <=> D-glycero-alpha-D-manno-Heptose 7-phosphate (R09769, EC 5.3.1.28). Catalysed by D-sedoheptulose 7-phosphate isomerase: FAY22_15245.
2. D-glycero-alpha-D-manno-Heptose 7-phosphate => D-glycero-alpha-D-manno-Heptose 1,7-bisphosphate. Reaction R09770. No gene is listed for this step.
3. D-glycero-alpha-D-manno-Heptose 1,7-bisphosphate => D-glycero-alpha-D-manno-Heptose 1-phosphate. D-glycero-alpha-D-manno-Heptose 1,7-bisphosphate + H2O <=> D-glycero-alpha-D-manno-Heptose 1-phosphate + Orthophosphate (R09771, EC 3.1.3.83). Catalysed by D-glycero-D-manno-heptose 1,7-bisphosphate phosphatase: gmhB, FAY22_03165.
4. D-glycero-alpha-D-manno-Heptose 1-phosphate => GDP-D-glycero-alpha-D-manno-heptose. Reaction R09772. No gene is listed for this step.

## Reaction sequence 14 (genes listed for only part of it)
1. UDP-glucose => UDP-glucuronate. UDP-glucose + H2O + 2 NAD+ <=> UDP-glucuronate + 2 NADH + 2 H+ (R00286, EC 1.1.1.22). Catalysed by UDPglucose 6-dehydrogenase: FAY22_12645.
2. UDP-glucuronate => UDP-D-xylose. UDP-glucuronate <=> UDP-D-xylose + CO2 (R01384, EC 4.1.1.35). Catalysed by UDP-glucuronate decarboxylase: FAY22_03245.
3. UDP-D-xylose <=> UDP-L-arabinose. Reaction R01473. No gene is listed for this step.

## Further reactions
UDP-N-acetyl-alpha-D-glucosamine <=> UDP-N-acetyl-D-mannosamine (R00420, EC 5.1.3.14). Catalysed by UDP-N-acetylglucosamine 2-epimerase (non-hydrolysing): FAY22_13310, FAY22_14100.
alpha-D-Glucose 6-phosphate <=> D-Fructose 6-phosphate (R13199, EC 5.3.1.9). Catalysed by glucose-6-phosphate isomerase: FAY22_04555.
UDP-L-arabinose <=> UDP-L-arabinofuranose (R09009, EC 5.4.99.9). Catalysed by UDP-galactopyranose mutase: FAY22_03115.
N-Acetyl-D-glucosamine => N-Acetyl-alpha-D-glucosamine 1-phosphate. N-Acetyl-D-glucosamine + ATP <=> N-Acetyl-alpha-D-glucosamine 1-phosphate + ADP (R08968, EC 2.7.1.162, 2.7.1.-). Catalysed by N-acetylmuramate 1-kinase: FAY22_00075.

The pathway described above: Biosynthesis of nucleotide sugars - Noviherbaspirillum sp. UKPF54
KEGG pathway nok01250
Class: Pathway map

## Modules complete in this genome
CMP-KDO biosynthesis, ribulose-5P => CMP-KDO (M00063)
UDP-Glc biosynthesis, Glc => UDP-Glc (M00549)
UDP-GlcNAc biosynthesis, prokaryotes, Fru-6P => UDP-GlcNAc (M00909)
UDP-MurNAc biosynthesis, Fru-6P => UDP-MurNAc (M00995)
GDP-L-Fuc biosynthesis, GDP-Man => GDP-L-Fuc (M01016)
UDP-GalNAcA biosynthesis, UDP-GlcNAc => UDP-GalNAcA (M01036)
UDP-MurNAc biosynthesis, anhMurNAc => UDP-MurNAc (M00996)
UDP-Galf biosynthesis, UDP-Glc => UDP-Galf (M01004)
GDP-Man biosynthesis, Fru-6P => GDP-Man (M01000)
